A KEGG organism pathway
Organism: Streptococcus suis P1/7 (serotype 2) (Prokaryotes > Bacteria > Bacilli > Streptococcus)
Derived from the reference map by orthology, which does not show that the pathway is active here.

## Reactions
trans-3-Chloro-2-propene-1-ol => trans-3-Chloroallyl aldehyde. trans-3-Chloro-2-propene-1-ol + NAD+ <=> trans-3-Chloroallyl aldehyde + NADH + H+ (R05233, EC 1.1.1.1). Catalysed by acetaldehyde dehydrogenase / alcohol dehydrogenase: adhE (SSU0261); alcohol dehydrogenase, propanol-preferring: adhP (SSU0260).
cis-3-Chloro-2-propene-1-ol => cis-3-Chloroallyl aldehyde. cis-3-Chloro-2-propene-1-ol + NAD+ <=> cis-3-Chloroallyl aldehyde + NADH + H+ (R05234, EC 1.1.1.1). Catalysed by acetaldehyde dehydrogenase / alcohol dehydrogenase: adhE; alcohol dehydrogenase, propanol-preferring: adhP.

This pathway is Chloroalkane and chloroalkene degradation - Streptococcus suis P1/7 (serotype 2).
KEGG pathway ssi00625
Class: Metabolism > Xenobiotics biodegradation and metabolism
